NAD phosphorylation and transhydrogenation in an organism or community that the file does not name
Subsystem of MAG1 (Sahak212/metabolic_models), a genome-scale metabolic model of an organism or community that the file does not name. It holds 6 reactions and 1 gene.

1. ATP:NAD+ 2'-phosphotransferase, EC 2.7.1.23
   ATP + NAD → H+ + ADP + NADP  (cytosol)
   Genes: gnl_Prokka_MAG1_2_277338_278147
   KEGG R00104; MetaNetX MNXR101882

2. NAD kinase (GTP), EC 2.7.1.23
   NAD + GTP → H+ + NADP + GDP  (cytosol)
   Genes: gnl_Prokka_MAG1_2_277338_278147

3. NAD kinase (dATP), EC 2.7.1.23
   NAD + dATP → H+ + NADP + dADP  (cytosol)
   Genes: gnl_Prokka_MAG1_2_277338_278147

4. NAD kinase (dGTP), EC 2.7.1.23
   NAD + dGTP → H+ + NADP + dGDP  (cytosol)
   Genes: gnl_Prokka_MAG1_2_277338_278147

5. NAD kinase (dCTP), EC 2.7.1.23
   NAD + dCTP → H+ + NADP + dCDP  (cytosol)
   Genes: gnl_Prokka_MAG1_2_277338_278147

6. NAD kinase (dTTP), EC 2.7.1.23
   NAD + TTP → H+ + NADP + dTDP  (cytosol)
   Genes: gnl_Prokka_MAG1_2_277338_278147